# Ubiquinone and other terpenoid-quinone biosynthesis - Methanoculleus bourgensis MS2
KEGG pathway mbg00130
Organism: Methanoculleus bourgensis MS2 (Prokaryotes > Archaea > Methanobacteriota > Methanoculleus)
Derived from the reference map by orthology, which does not show that the pathway is active here.
Class: Metabolism > Metabolism of cofactors and vitamins

Reactions
* 1,4-Dihydroxy-2-naphthoate + all-trans-Polyprenyl diphosphate => Demethylmenaquinol. all-trans-Polyprenyl diphosphate + 1,4-Dihydroxy-2-naphthoate <=> Demethylmenaquinol + Diphosphate + CO2 (R10757, EC 2.5.1.74). Catalysed by 1,4-dihydroxy-2-naphthoate polyprenyltransferase: ubiA3 (BN140_3077).
* 4-Hydroxy-3-polyprenylbenzoate => 2-Polyprenylphenol. 2-Polyprenylphenol + CO2 <=> 4-Hydroxy-3-polyprenylbenzoate (R04985, EC 4.1.1.98). Catalysed by flavin prenyltransferase: ubiX (BN140_1348).
